One subsystem of all_models_refined (auz107/DS_Lab), a genome-scale metabolic model of Mus musculus: 47 reactions and 47 genes.

1. Acetylcholinesterase, EC 3.1.1.7, 3.1.1.8
   Acetylcholine + H2O -> Acetate + Choline C5H14NO + H+  (extracellular space)
   Genes: (Ache) or (Ache)

2. Alkyl glycerol phosphate reductase
   1-alkyldihydroxyacetone phosphate + H+ + NADPH -> 1-alkylglycerol 3-phosphate (homo sapiens) + NADP+  (cytosol)

3. Alkyl glycerol phosphate acyltransferase
   R total 2 position + 1-alkylglycerol 3-phosphate (homo sapiens) + H+ -> 1-alkyl 2-acylglycerol 3-phosphate + H2O  (cytosol)

4. Alkyl glycerol phosphate hydrolase
   1-alkyl 2-acylglycerol 3-phosphate + H2O -> 1-alkyl 2-acylglycerol + Phosphate  (cytosol)

5. Alkyl acylglycerol phosphocholine transferase
   1-alkyl 2-acylglycerol + CDPcholine C14H25N4O11P2 -> 1-alkyl 2-acylglycerol 3-phosphocholine + CMP C9H12N3O8P + H+ + H2O  (cytosol)

6. Phospholipase A2
   1-alkyl 2-acylglycerol 3-phosphocholine + H2O -> R total 2 position + 1-alkyl 2-lysoglycerol 3-phosphocholine + H+  (cytosol)

7. Alkyl glycerol phosphocholine acetyl transferase
   Acetyl-CoA + 1-alkyl 2-lysoglycerol 3-phosphocholine -> CoA + 1-alkyl 2-acteylglycerol 3-phosphocholine (homo sapiens)  (cytosol)

8. Platelet-activating factor acetylhydrolase
   H2O + 1-alkyl 2-acteylglycerol 3-phosphocholine (homo sapiens) -> Acetate + 1-alkyl 2-lysoglycerol 3-phosphocholine + H+  (cytosol)
   Genes: (Pafah2) or (Pafah1b2 and Pafah1b3) or (Pafah1b2 and Pafah1b3 and Pafah1b1)

9. Phosphatidylinositol synthase (Homo sapiens)
   CDP diacylglycerol (homo sapiens) + Myo-Inositol <-> CMP C9H12N3O8P + H+ + Phosphatidylinositol (homo sapiens)  (cytosol)
   Genes: (Cdipt) or (Cdipt)

10. Phosphatidylinositol 4-kinase
   ATP C10H12N5O13P3 + Phosphatidylinositol (homo sapiens) -> ADP C10H12N5O10P2 + H+ + 1-Phosphatidyl-1D-myo-inositol 4-phosphate (Homo sapiens)  (cytosol)
   Genes: (Pi4kb) or (Pi4k2a) or (Pi4ka)

11. Phosphatidylinositol 4-phosphate 5-kinase
   ATP C10H12N5O13P3 + 1-Phosphatidyl-1D-myo-inositol 4-phosphate (Homo sapiens) -> ADP C10H12N5O10P2 + H+ + Phosphatidylinositol 4,5-bisphosphate (Homo sapiens)  (cytosol)
   Genes: (Pikfyve) or (Pip4k2b) or (Pikfyve) or (Pip4k2c) or (Pip5k1a) or (Pip5k1c) or (Pip5k1b) or (Pip4k2b) or (Pip4k2a) or (Pikfyve)

12. Alkyl acylglycerol phosphoethanolamine transferase
   1-alkyl 2-acylglycerol + CDPethanolamine C11H19N4O11P2 + H+ -> 1-alkyl 2-acylglycerol 3-phosphoethanolamine + CMP C9H12N3O8P + H2O  (cytosol)

13. Alkyl acyl glycerophosphoethanolamine desaturase
   1-alkyl 2-acylglycerol 3-phosphoethanolamine + H+ + NADPH + O2 -> 1-alkenyl 2-acylglycerol 3-phosphoethanolamine plasmalogen (homo sapiens) + 2 H2O + NADP+  (cytosol)

14. Alkylglycerone phosphate synthase
   Acyl-dihydroxyacetone phosphate + Hydroxy alkyl chain -> Rtotal c + 1-alkyldihydroxyacetone phosphate + H+  (peroxisome)
   Genes: Agps

15. Choline O-acetyltransferase, EC 2.3.1.6
   Acetyl-CoA + Choline C5H14NO <-> Acetylcholine + CoA  (nucleus)
   Genes: (Chat) or (Chat) or (Chat) or (Chat)

16. Choline-phosphate cytidylyltransferase, EC 2.7.7.15
   CTP C9H12N3O14P3 + H+ + N-Trimethyl-2-aminoethylphosphonate -> CMP-N-trimethyl-2-aminoethylphosphonate + Diphosphate  (cytosol)
   Genes: (Pcyt1b) or (Pcyt1a)

17. Diacylglycerol phosphate kinase (homo sapiens)
   ATP C10H12N5O13P3 + Diacylglycerol (homo sapiens) <-> ADP C10H12N5O10P2 + H+ + Phosphatidic acid (homo sapiens)  (nucleus)
   Genes: (Dgkz) or (Dgki)

18. Ethanolamine-phosphate cytidylyltransferase, EC 2.7.7.14
   2-Aminoethylphosphonate + CTP C9H12N3O14P3 + H+ -> CMP-2-aminoethylphosphonate + Diphosphate  (cytosol)
   Genes: Pcyt2

19. Glycerol kinase, EC 2.7.1.30
   ATP C10H12N5O13P3 + Glycerol -> ADP C10H12N5O10P2 + Glycerol 3-phosphate + H+  (cytosol)
   Genes: (Gk) or (Gk2) or (Gk) or (2713)

20. Glycerol-3-phosphate dehydrogenase (NAD), EC 1.1.1.8, 1.1.1.94
   Glycerol 3-phosphate + NAD+ <-> Dihydroxyacetone phosphate + H+ + NADH  (cytosol)
   Genes: Gpd1

21. Alkaline phosphatase, EC 3.1.3, 3.1.3.1, 3.1.3.2
   Dihydroxyacetone phosphate + H2O -> Dihydroxyacetone + Phosphate  (cytosol)
   Genes: (Alpi) or (Alppl2) or (Alpl) or (Alppl2)

22. Phosphatidyl-CMP: glycerophosphate phosphatidyltransferase
   CDP diacylglycerol (homo sapiens) + Glycerol 3-phosphate -> CMP C9H12N3O8P + H+ + Phosphatidyl glycerol phosphate (homo sapiens)  (cytosol)
   Genes: Pgs1

23. Phosphatidylglycerol phosphate phosphatase (homo sapiens)
   H2O + Phosphatidyl glycerol phosphate (homo sapiens) -> Phosphatidylglycerol (homo sapiens) + Phosphate  (cytosol)

24. Cardiolipin synthase (homo sapiens)
   CDP diacylglycerol (homo sapiens) + Phosphatidylglycerol (homo sapiens) -> Cardiolipin (homo sapiens) + CMP C9H12N3O8P + H+  (cytosol)
   Genes: Crls1

25. Glycerol kinase, EC 2.7.1.30
   ATP C10H12N5O13P3 + Glycerol -> ADP C10H12N5O10P2 + Glycerol 3-phosphate + H+  (mitochondrion)
   Genes: (Gk) or (Gk2) or (Gk) or (2713)

26. Glycerophosphodiester phosphodiesterase (Glycerophosphocholine), EC 3.1.4.2, 3.1.4.46
   Sn-Glycero-3-phosphocholine + H2O -> Choline C5H14NO + Glycerol 3-phosphate + H+  (cytosol)

27. Choline O-acetyltransferase, EC 2.3.1.6
   Acetyl-CoA + Choline C5H14NO <-> Acetylcholine + CoA  (cytosol)
   Genes: (Chat) or (Chat) or (Chat) or (Chat)

28. Choline kinase, EC 2.7.1.32
   ATP C10H12N5O13P3 + Choline C5H14NO -> ADP C10H12N5O10P2 + Choline phosphate C5H13NO4P + H+  (cytosol)
   Genes: (Chkb) or (Chka) or (Chkb) or (Chka)

29. Choline phosphate phosphatase, EC 3.1.3.75
   Choline phosphate C5H13NO4P + H2O -> Choline C5H14NO + Phosphate  (cytosol)
   Genes: Phospho1

30. Phosphatidylserine synthase homo sapiens
   Phosphatidylcholine (homo sapiens) + L-Serine <-> Choline C5H14NO + Phosphatidylserine (homo sapiens)  (cytosol)
   Genes: Ptdss1

31. Phosphatidylserine synthase homo sapiens
   Phosphatidylethanolamine (homo sapiens) + L-Serine <-> Ethanolamine + Phosphatidylserine (homo sapiens)  (cytosol)
   Genes: Ptdss2

32. Ethanolamine kinase, EC 2.7.1.82
   ATP C10H12N5O13P3 + Ethanolamine -> ADP C10H12N5O10P2 + Ethanolamine phosphate C2H7NO4P + H+  (cytosol)
   Genes: (Chka) or (Etnk1) or (Chka) or (Etnk2)

33. Ethanolamine phosphate phosphatase, EC 3.1.3.75
   Ethanolamine phosphate C2H7NO4P + H2O -> Ethanolamine + Phosphate  (cytosol)
   Genes: Phospho1

34. Phosphoethanolamine cytidyltransferase, EC 2.7.7.14
   CTP C9H12N3O14P3 + Ethanolamine phosphate C2H7NO4P + H+ -> CDPethanolamine C11H19N4O11P2 + Diphosphate  (cytosol)
   Genes: Pcyt2

35. Ethanolamine phosphotransferase, EC 2.7.8.1
   CDPethanolamine C11H19N4O11P2 + Diacylglycerol (homo sapiens) -> CMP C9H12N3O8P + H+ + Phosphatidylethanolamine (homo sapiens)  (cytosol)
   Genes: Cept1

36. Choline phosphate cytididyltransferase, EC 2.7.7.15
   Choline phosphate C5H13NO4P + CTP C9H12N3O14P3 + H+ -> CDPcholine C14H25N4O11P2 + Diphosphate  (cytosol)
   Genes: (Pcyt1a) or (Pcyt1b)

37. Choline phosphotransferase
   CDPcholine C14H25N4O11P2 + Diacylglycerol (homo sapiens) -> CMP C9H12N3O8P + H+ + Phosphatidylcholine (homo sapiens)  (cytosol)
   Genes: (Cept1) or (Chpt1)

38. Choline phosphatase
   H2O + Phosphatidylcholine (homo sapiens) -> Choline C5H14NO + H+ + Phosphatidic acid (homo sapiens)  (cytosol)
   Genes: Pld2

39. Phosphatidate cytidylyltransferase
   CTP C9H12N3O14P3 + H+ + Phosphatidic acid (homo sapiens) -> CDP diacylglycerol (homo sapiens) + Diphosphate  (cytosol)
   Genes: Cds1

40. Platelet-activating factor acetylhydrolase
   H2O + 1-alkyl 2-acteylglycerol 3-phosphocholine (homo sapiens) -> Acetate + 1-alkyl 2-lysoglycerol 3-phosphocholine + H+  (extracellular space)
   Genes: Pla2g7

41. Choline phosphatase
   H2O + Phosphatidylcholine (homo sapiens) -> Choline C5H14NO + H+ + Phosphatidic acid (homo sapiens)  (Golgi apparatus)
   Genes: Pld1

42. Phosphatidylethanolamine N-methyltransferase
   3 S-Adenosyl-L-methionine + Phosphatidylethanolamine (homo sapiens) -> 3 S-Adenosyl-L-homocysteine + 3 H+ + Phosphatidylcholine (homo sapiens)  (endoplasmic reticulum)
   Genes: (Pemt) or (Pemt) or (Pemt)

43. Choline phosphatase
   H2O + Phosphatidylcholine (homo sapiens) -> Choline C5H14NO + H+ + Phosphatidic acid (homo sapiens)  (endoplasmic reticulum)
   Genes: Pld1

44. Phosphatidylserine decarboxylase
   H+ + Phosphatidylserine (homo sapiens) -> CO2 + Phosphatidylethanolamine (homo sapiens)  (mitochondrion)

45. Phosphatidylethanolamine N-methyltransferase
   3 S-Adenosyl-L-methionine + Phosphatidylethanolamine (homo sapiens) -> 3 S-Adenosyl-L-homocysteine + 3 H+ + Phosphatidylcholine (homo sapiens)  (mitochondrion)
   Genes: (Pemt) or (Pemt) or (Pemt)

46. Choline phosphatase
   H2O + Phosphatidylcholine (homo sapiens) -> Choline C5H14NO + H+ + Phosphatidic acid (homo sapiens)  (mitochondrion)
   Genes: Pld1

47. Phosphatidate cytidylyltransferase
   CTP C9H12N3O14P3 + H+ + Phosphatidic acid (homo sapiens) -> CDP diacylglycerol (homo sapiens) + Diphosphate  (mitochondrion)
   Genes: Cds2

Subsystem: Glycerophospholipid Metabolism